Cardiolipin Biosynthesis CL(15:0/18:0/i-18:0/i-24:0) (SMP0221865, PW223558)

Organism: Homo sapiens
Category: Metabolic

Description
Cardiolipin (CL) is an important component of the inner mitochondrial membrane where it constitutes about 20% of the total lipid composition. It is essential for the optimal function of numerous enzymes that are involved in mitochondrial energy metabolism (Wikipedia). Cardiolipin biosynthesis occurs mainly in the mitochondria, but there also exists an alternative synthesis route for CDP-diacylglycerol that takes place in the endoplasmic reticulum. This second route may supplement this pathway. All membrane-localized enzymes are coloured dark green in the image. First, dihydroxyacetone phosphate (or glycerone phosphate) from glycolysis is used by the cytosolic enzyme glycerol-3-phosphate dehydrogenase [NAD(+)] to synthesize sn-glycerol 3-phosphate. Second, the mitochondrial outer membrane enzyme glycerol-3-phosphate acyltransferase esterifies an acyl-group to the sn-1 position of sn-glycerol 3-phosphate to form 1-acyl-sn-glycerol 3-phosphate (lysophosphatidic acid or LPA). Third, the enzyme 1-acyl-sn-glycerol-3-phosphate acyltransferase converts LPA into phosphatidic acid (PA or 1,2-diacyl-sn-glycerol 3-phosphate) by esterifying an acyl-group to the sn-2 position of the glycerol backbone. PA is then transferred to the inner mitochondrial membrane to continue cardiolipin synthesis. Fourth, magnesium-dependent phosphatidate cytidylyltransferase catalyzes the conversion of PA into CDP-diacylglycerol. Fifth, CDP-diacylglycerol--glycerol-3-phosphate 3-phosphatidyltransferase synthesizes phosphatidylglycerophosphate (PGP). Sixth, phosphatidylglycerophosphatase and protein-tyrosine phosphatase dephosphorylates PGP to form phosphatidylglycerol (PG). Last, cardiolipin synthase catalyzes the synthesis of cardiolipin by transferring a phosphatidyl group from a second CDP-diacylglycerol to PG. It requires a divalent metal cation cofactor.

Reactions among these elements
1. Dihydroxyacetone phosphate + NADH => Glycerol 3-phosphate + NAD; enzyme: Glycerol-3-phosphate dehydrogenase [NAD(+)], cytoplasmic (GPD1)
2. CDP-DG(15:0/15:0) + Glycerol 3-phosphate => PGP(15:0/15:0) + Cytidine monophosphate; enzyme: CDP-diacylglycerol--glycerol-3-phosphate 3-phosphatidyltransferase, mitochondrial

Proteins
Glycerol-3-phosphate dehydrogenase [NAD(+)], cytoplasmic (GPD1, P21695); 1-Acyl-sn-glycerol-3-phosphate acyltransferase epsilon (AGPAT5, Q9NUQ2); Phosphatidate cytidylyltransferase 2 (CDS2, O95674); CDP-diacylglycerol--glycerol-3-phosphate 3-phosphatidyltransferase, mitochondrial (PGS1, Q32NB8); Phosphatidylglycerophosphatase and protein-tyrosine phosphatase 1 (PTPMT1, Q8WUK0); Cardiolipin synthase (CRLS1, Q9UJA2); Glycerol-3-phosphate acyltransferase

Genes in the diagram
GPAM

Metabolites
CDP-DG(15:0/15:0); Coenzyme A; Cytidine monophosphate; Cytidine triphosphate; Dihydroxyacetone phosphate; Glycerol 3-phosphate; Hydrogen Ion; LysoPA(15:0/0:0); NAD; NADH; Oleoyl-CoA; PA(15:0/15:0); PG(16:0/16:0); PGP(15:0/15:0); Phosphate; Pyrophosphate; Tetradecanoyl-CoA ; Water

References
PMID 16678169, PMID 21173190, PMID 22409430, PMID 18238778, PMID 24549054, PMID 7772607, PMID 14702039, PMID 17974005